Cardiolipin Biosynthesis CL(a-13:0/i-18:0/i-13:0/i-20:0) (SMP0047329, PW048235)

Organism: Homo sapiens
Category: Disease

Description
Cardiolipin (CL) is an important component of the inner mitochondrial membrane where it constitutes about 20% of the total lipid composition. It is essential for the optimal function of numerous enzymes that are involved in mitochondrial energy metabolism. (Wikipedia) Cardiolipin biosynthesis occurs mainly in the mitochondria, but there also exists an alternative synthesis route for CDP-diacylglycerol that takes place in the endoplasmic reticulum. This second route may supplement this pathway. All membrane-localized enzymes are coloured dark green in the image. First, dihydroxyacetone phosphate (or glycerone phosphate) from glycolysis is used by the cytosolic enzyme glycerol-3-phosphate dehydrogenase [NAD(+)] to synthesize sn-glycerol 3-phosphate. Second, the mitochondrial outer membrane enzyme glycerol-3-phosphate acyltransferase esterifies an acyl-group to the sn-1 position of sn-glycerol 3-phosphate to form 1-acyl-sn-glycerol 3-phosphate (lysophosphatidic acid or LPA). Third, the enzyme 1-acyl-sn-glycerol-3-phosphate acyltransferase converts LPA into phosphatidic acid (PA or 1,2-diacyl-sn-glycerol 3-phosphate) by esterifying an acyl-group to the sn-2 position of the glycerol backbone. PA is then transferred to the inner mitochondrial membrane to continue cardiolipin synthesis. Fourth, magnesium-dependent phosphatidate cytidylyltransferase catalyzes the conversion of PA into CDP-diacylglycerol. Fifth, CDP-diacylglycerol--glycerol-3-phosphate 3-phosphatidyltransferase synthesizes phosphatidylglycerophosphate (PGP). Sixth, phosphatidylglycerophosphatase and protein-tyrosine phosphatase dephosphorylates PGP to form phosphatidylglycerol (PG). Last, cardiolipin synthase catalyzes the synthesis of cardiolipin by transferring a phosphatidyl group from a second CDP-diacylglycerol to PG. It requires a divalent metal cation cofactor. Newly synthesized cardiolipins undergo remodeling, a process carried out by the enzyme tafazzin. A mutated tafazzin gene disrupts this post-synthetic remodeling and causes Barth syndrome (BTHS), an X-linked human disease (PMID: 16973164). BTHS patients seem to lack acyl specificity and consequently, many potential cardiolipin species can exist (PMID: 16226238).

Proteins
Phosphatidate cytidylyltransferase 2 (CDS2, O95674); Cardiolipin synthase (CRLS1, Q9UJA2); CDP-diacylglycerol--glycerol-3-phosphate 3-phosphatidyltransferase, mitochondrial (PGS1, Q32NB8); Glycerol-3-phosphate acyltransferase 1, mitochondrial (GPAM, Q9HCL2); Glycerol-3-phosphate dehydrogenase [NAD(+)], cytoplasmic (GPD1, P21695); Phosphatidylglycerophosphatase and protein-tyrosine phosphatase 1 (PTPMT1, Q8WUK0); 1-acyl-sn-glycerol-3-phosphate acyltransferase epsilon (AGPAT5, Q9NUQ2)

Metabolites
Anteisotridecanoyl-CoA; CDP-DG(a-13:0/i-18:0); CDP-DG(i-13:0/i-20:0); CL(a-13:0/i-18:0/i-13:0/i-20:0); Coenzyme A; Cytidine monophosphate; Cytidine triphosphate; Dihydroxyacetone phosphate; Glycerol 3-phosphate; Hydrogen Ion; Isooctadecanoyl-CoA; LPA(a-13:0/0:0); NAD; NADH; PA(a-13:0/i-18:0); PG(a-13:0/i-18:0); PGP(a-13:0/i-18:0); Phosphate; Pyrophosphate; Water

Reactions and transport
1. NADH + Dihydroxyacetone phosphate + Hydrogen Ion => NAD + Glycerol 3-phosphate; catalyst: Glycerol-3-phosphate dehydrogenase [NAD(+)], cytoplasmic (GPD1)
2. Anteisotridecanoyl-CoA + Glycerol 3-phosphate => Coenzyme A + LPA(a-13:0/0:0); catalyst: Glycerol-3-phosphate acyltransferase 1, mitochondrial (GPAM)
3. Isooctadecanoyl-CoA + LPA(a-13:0/0:0) => Coenzyme A + PA(a-13:0/i-18:0); catalyst: 1-acyl-sn-glycerol-3-phosphate acyltransferase epsilon (AGPAT5)
4. Cytidine triphosphate + PA(a-13:0/i-18:0) => CDP-DG(a-13:0/i-18:0) + Pyrophosphate; catalyst: Phosphatidate cytidylyltransferase 2 (CDS2); EC 2.7.7.41
5. CDP-DG(a-13:0/i-18:0) + Glycerol 3-phosphate => Cytidine monophosphate + PGP(a-13:0/i-18:0); catalyst: CDP-diacylglycerol--glycerol-3-phosphate 3-phosphatidyltransferase, mitochondrial (PGS1); EC 2.7.8.5
6. Water + PGP(a-13:0/i-18:0) => PG(a-13:0/i-18:0) + Phosphate; catalyst: Phosphatidylglycerophosphatase and protein-tyrosine phosphatase 1 (PTPMT1)
7. PG(a-13:0/i-18:0) + CDP-DG(i-13:0/i-20:0) => CL(a-13:0/i-18:0/i-13:0/i-20:0) + Cytidine monophosphate; catalyst: Cardiolipin synthase (CRLS1)

Linked pathways
Glycolysis via Dihydroxyacetone phosphate

References
PMID 16678169, PMID 21173190, PMID 22409430, PMID 18238778, PMID 16460752, PMID 24549054, PMID 7772607, PMID 14702039, PMID 17974005